One subsystem of HS (PaulineGHG/aucomana), a genome-scale metabolic model of an organism or community that the file does not name: 3 reactions and 8 genes.

1. enoyl-CoA hydratase
   (3S)-hydroxyadipyl-CoA ⇌ trans-2,3-dehydroadipyl-coA + H2O  (cytosol)
   Genes: (EcHS_A4452) or (EcHS_A4069) or (EcHS_A2492) or (EcHS_A1481) or (EcHS_A1480)

2. fatty oxidation complex, alpha subunit FadJ
   (3S)-hydroxyadipyl-CoA + NAD+ ⇌ H+ + 3-oxoadipyl-CoA + NADH  (cytosol)
   Genes: (EcHS_A2492) or (EcHS_A4069) or (EcHS_A1482)

3. beta-ketoadipyl CoA thiolase
   3-oxoadipyl-CoA + CoA → succinyl-CoA + acetyl-CoA  (cytosol)
   Genes: (EcHS_A1479) or (EcHS_A1484)

Subsystem: benzoyl-CoA degradation I (aerobic)